# Folate biosynthesis - Methanosarcina siciliae HI350
KEGG pathway msz00790
Organism: Methanosarcina siciliae HI350 (Prokaryotes > Archaea > Methanobacteriota > Methanosarcina)
Genes are placed on KEGG's reference pathway by orthology. The organism may not use every step.
Class: Metabolism > Metabolism of cofactors and vitamins

Molybdenum cofactor biosynthesis, GTP => molybdenum cofactor (module M00880, complete in this genome):
1) GTP => (8S)-3',8-Cyclo-7,8-dihydroguanosine 5'-triphosphate. GTP + S-Adenosyl-L-methionine + Reduced acceptor <=> (8S)-3',8-Cyclo-7,8-dihydroguanosine 5'-triphosphate + 5'-Deoxyadenosine + L-Methionine + Acceptor (R09394, EC 4.1.99.22). Catalysed by GTP 3',8-cyclase: MSSIH_0074.
2) (8S)-3',8-Cyclo-7,8-dihydroguanosine 5'-triphosphate => Precursor Z. (8S)-3',8-Cyclo-7,8-dihydroguanosine 5'-triphosphate + H2O <=> Precursor Z + Diphosphate (R11372, EC 4.6.1.17). Catalysed by cyclic pyranopterin monophosphate synthase: MSSIH_2844.
3) Precursor Z => Molybdopterin. Precursor Z + 2 Thiocarboxy-[sulfur-carrier protein] <=> Molybdopterin + 2 Sulfur-carrier protein (R09395, EC 2.8.1.12). Catalysed by molybdopterin synthase catalytic subunit: MSSIH_1762.
4) Molybdopterin => Adenylated molybdopterin. ATP + Molybdopterin <=> Diphosphate + Adenylated molybdopterin (R09726, EC 2.7.7.75). Catalysed by molybdopterin adenylyltransferase: MSSIH_0151.
5) Adenylated molybdopterin => Molybdoenzyme molybdenum cofactor. Adenylated molybdopterin + Molybdate <=> Molybdoenzyme molybdenum cofactor + AMP + H2O (R09735, EC 2.10.1.1). Catalysed by molybdopterin molybdotransferase: MSSIH_3571, MSSIH_3495.

Further reactions:
  7,8-Dihydroneopterin 3'-triphosphate => 7,8-Dihydroneopterin. 7,8-Dihydroneopterin 3'-triphosphate + 3 H2O <=> 7,8-Dihydroneopterin + 3 Orthophosphate (R04620, EC 3.1.3.1). Catalysed by alkaline phosphatase: MSSIH_3577.
  7,8-Dihydroneopterin => 6-(Hydroxymethyl)-7,8-dihydropterin. 7,8-Dihydroneopterin <=> Glycolaldehyde + 6-(Hydroxymethyl)-7,8-dihydropterin (R03504, EC 4.1.2.25). Catalysed by dihydroneopterin aldolase: MSSIH_0085.
  6-(Hydroxymethyl)-7,8-dihydropterin => 6-Hydroxymethyl-7,8-dihydropterin diphosphate. ATP + 6-(Hydroxymethyl)-7,8-dihydropterin <=> AMP + 6-Hydroxymethyl-7,8-dihydropterin diphosphate (R03503, EC 2.7.6.3). Catalysed by 2-amino-4-hydroxy-6-hydroxymethyldihydropteridine diphosphokinase: MSSIH_1421.
  6-(Hydroxymethyl)-7,8-dihydropterin => Dihydropteroate. 6-(Hydroxymethyl)-7,8-dihydropterin + 4-Aminobenzoate <=> Dihydropteroate + H2O (R03066, EC 2.5.1.15). Catalysed by dihydropteroate synthase: MSSIH_1052.
  6-Hydroxymethyl-7,8-dihydropterin diphosphate => Dihydropteroate. 6-Hydroxymethyl-7,8-dihydropterin diphosphate + 4-Aminobenzoate <=> Diphosphate + Dihydropteroate (R03067, EC 2.5.1.15). Catalysed by dihydropteroate synthase: MSSIH_1052.
  7,8-Dihydroneopterin 3'-triphosphate => 6-Carboxy-5,6,7,8-tetrahydropterin. 7,8-Dihydroneopterin 3'-triphosphate + H2O <=> 6-Carboxy-5,6,7,8-tetrahydropterin + Acetaldehyde + Triphosphate (R09959, EC 4.1.2.50). Catalysed by 6-pyruvoyltetrahydropterin/6-carboxytetrahydropterin synthase: MSSIH_3415.
  6-Carboxy-5,6,7,8-tetrahydropterin => 7-Carboxy-7-carbaguanine. 6-Carboxy-5,6,7,8-tetrahydropterin <=> 7-Carboxy-7-carbaguanine + Ammonia (R10002, EC 4.3.99.3). Catalysed by 7-carboxy-7-deazaguanine synthase: MSSIH_3414.
  7-Carboxy-7-carbaguanine => 7-Cyano-7-carbaguanine. 2 ATP + Ammonia + 7-Carboxy-7-carbaguanine <=> 2 AMP + 2 Diphosphate + 7-Cyano-7-carbaguanine (R09978, EC 6.3.4.20). Catalysed by 7-cyano-7-deazaguanine synthase: MSSIH_3412.
  7,8-Dihydroneopterin 3'-triphosphate => 6-Pyruvoyltetrahydropterin. 7,8-Dihydroneopterin 3'-triphosphate <=> 6-Pyruvoyltetrahydropterin + Triphosphate (R04286, EC 4.2.3.12). Catalysed by 6-pyruvoyltetrahydropterin/6-carboxytetrahydropterin synthase: MSSIH_3415.
  GTP => 7,8-Dihydroneopterin 2',3'-cyclic phosphate. GTP + H2O <=> 7,8-Dihydroneopterin 2',3'-cyclic phosphate + Formate + Diphosphate (R10348, EC 3.5.4.39). Catalysed by GTP cyclohydrolase IV: MSSIH_3787.
  4-(beta-D-Ribofuranosyl)aniline 5'-phosphate + 6-Hydroxymethyl-7,8-dihydropterin diphosphate => N-[(7,8-Dihydropterin-6-yl)methyl]-4-(beta-D-ribofuranosyl)aniline 5'-phosphate. 6-Hydroxymethyl-7,8-dihydropterin diphosphate + 4-(beta-D-Ribofuranosyl)aniline 5'-phosphate <=> N-[(7,8-Dihydropterin-6-yl)methyl]-4-(beta-D-ribofuranosyl)aniline 5'-phosphate + Diphosphate (R10339, EC 2.5.1.105). Catalysed by 7,8-dihydropterin-6-yl-methyl-4-(beta-D-ribofuranosyl)aminobenzene 5'-phosphate synthase: MSSIH_1781, MSSIH_3627.
  Molybdoenzyme molybdenum cofactor => Guanylyl molybdenum cofactor. Molybdoenzyme molybdenum cofactor + GTP <=> Guanylyl molybdenum cofactor + Diphosphate (R11581, EC 2.7.7.77). Catalysed by molybdenum cofactor guanylyltransferase: MSSIH_1763.
  5,6,7,8-Tetrahydromethanopterin => Tetrahydrosarcinapterin. ATP + 5,6,7,8-Tetrahydromethanopterin + L-Glutamate <=> ADP + Orthophosphate + Tetrahydrosarcinapterin (R09594, EC 6.3.2.33). Catalysed by tetrahydromethanopterin:alpha-L-glutamate ligase: MSSIH_2466.
  7,8-Dihydromethanopterin => 5,6,7,8-Tetrahydromethanopterin. 5,6,7,8-Tetrahydromethanopterin + Acceptor <=> 7,8-Dihydromethanopterin + Reduced acceptor (R10802, EC 1.5.99.15). Catalysed by dihydromethanopterin reductase (acceptor): MSSIH_0583.
  5-Phospho-alpha-D-ribose 1-diphosphate + 4-Hydroxybenzoate => 4-(beta-D-Ribofuranosyl)phenol 5'-phosphate. 5-Phospho-alpha-D-ribose 1-diphosphate + 4-Hydroxybenzoate <=> 4-(beta-D-Ribofuranosyl)phenol 5'-phosphate + CO2 + Diphosphate (R11102, EC 2.4.2.54). Catalysed by beta-ribofuranosylaminobenzene 5'-phosphate synthase: MSSIH_3276, MSSIH_0284.

Compounds on the reference map, across all species:
GTP; Tetrahydrofolate; 5-Phospho-alpha-D-ribose 1-diphosphate; 4-Hydroxybenzoate; Chorismate; Glycolaldehyde; Dihydrobiopterin; Tetrahydrobiopterin; Dihydrofolate; Folate; 4-Aminobenzoate; Sepiapterin; Dihydropteroate; 5,6,7,8-Tetrahydromethanopterin; 6-(Hydroxymethyl)-7,8-dihydropterin; 2,5-Diamino-6-(5-phospho-D-ribosylamino)pyrimidin-4(3H)-one; Pyrimidodiazepine; 7,8-Dihydrobiopterin; THF-polyglutamate; 6-Pyruvoyltetrahydropterin; 6-Lactoyl-5,6,7,8-tetrahydropterin; 6-Hydroxymethyl-7,8-dihydropterin diphosphate; 7,8-Dihydroneopterin; 7,8-Dihydroneopterin 3'-triphosphate; Formamidopyrimidine nucleoside triphosphate; 2,5-Diaminopyrimidine nucleoside triphosphate; Molybdopterin; Dihydroneopterin phosphate; Neopterin; 7,8-Dihydromethanopterin; 2,5-Diamino-6-(5'-triphosphoryl-3',4'-trihydroxy-2'-oxopentyl)-amino-4-oxopyrimidine; Biopterin; THF-L-glutamate; 4-Amino-4-deoxychorismate; 4a-Hydroxytetrahydrobiopterin; 7-Cyano-7-carbaguanine; 7-Aminomethyl-7-carbaguanine; Molybdoenzyme molybdenum cofactor; Precursor Z; Tetrahydrosarcinapterin; Adenylated molybdopterin; Guanylyl molybdenum cofactor; 6-Carboxy-5,6,7,8-tetrahydropterin; 7-Carboxy-7-carbaguanine; L-threo-Tetrahydrobiopterin; 4-(beta-D-Ribofuranosyl)aniline 5'-phosphate; N-[(7,8-Dihydropterin-6-yl)methyl]-4-(beta-D-ribofuranosyl)aniline 5'-phosphate; 7,8-Dihydroneopterin 2'-phosphate; 7,8-Dihydroneopterin 2',3'-cyclic phosphate; 5,6,7,8-Tetrahydromonapterin; 7,8-Dihydromonapterin; 7,8-Dihydroxanthopterin; 7,8-Dihydromonapterin 3'-triphosphate; 4-(beta-D-Ribofuranosyl)phenol 5'-phosphate; (8S)-3',8-Cyclo-7,8-dihydroguanosine 5'-triphosphate; Cytidylyl molybdenum cofactor; Thio-molybdenum cofactor; 6-(1'-Hydroxy-2'-oxopropyl)-tetrahydropterin

Modules complete in this genome:
  Molybdenum cofactor biosynthesis, GTP => molybdenum cofactor (M00880)

Related pathways:
  Purine metabolism; Benzoate degradation; Phenylalanine, tyrosine and tryptophan biosynthesis; One carbon pool by folate; Methane metabolism
